Phenylalanine, tyrosine and tryptophan biosynthesis in Bifidobacteriaceae bacterium NR044
Subsystem of 2676752.3 (emmamglass/bacterialvaginosis_interactions), a genome-scale metabolic model of Bifidobacteriaceae bacterium NR044. It holds 14 reactions and 13 genes.
The model file names no subsystems; reactions are grouped by the subsystem or pathway that their identifiers have in BiGG, VMH, KEGG or MetaCyc, so a group may be only a fragment of its pathway.
Identifiers like gva:HMPREF0424_0911 are KEGG genes, often of other species, which seem to stand in for this genome's matching genes.

1. Shikimate 5-Dehydrogenase (rxn27110_c), EC 1.1.1.25, 1.1.1.282
   Shikimate + NADP <=> NADPH + H+ + 3-Dehydroshikimate  (cytosol)
   Genes: gva:HMPREF0424_0911 or ptp:RCA23_c30470

2. 3-DEHYDROQUINATE-DEHYDRATASE-RXN (rxn30580_c), EC 4.2.1.10
   5-Dehydroquinate <=> 3-Dehydroshikimate + H2O  (cytosol)
   Genes: gva:HMPREF0424_0381

3. ATP:shikimate 3-phosphotransferase (rxn38710_c), EC 2.7.1.71
   ATP + Shikimate <=> 3-phosphoshikimate + ADP + H+  (cytosol)
   Genes: gva:HMPREF0424_0380

4. 3-Phosphoshikimate 1-Carboxyvinyltransferase (rxn33166_c), EC 2.5.1.19
   Phosphoenolpyruvate + 3-phosphoshikimate => Phosphate + 5-O--1-Carboxyvinyl-3-phosphoshikimate  (cytosol)
   Genes: gva:HMPREF0424_0622

5. Chorismate Synthase (rxn32460_c), EC 4.2.3.5
   5-O--1-Carboxyvinyl-3-phosphoshikimate => Phosphate + Chorismate  (cytosol)
   Genes: gva:HMPREF0424_0379

6. Chorismate Mutase (rxn33299_c), EC 5.4.99.5
   Chorismate => Prephenate  (cytosol)
   Genes: gva:HMPREF0424_0482 or gva:HMPREF0424_0113

7. Prephenate Dehydratase (rxn33346_c), EC 4.2.1.51, 4.2.1.91
   Prephenate + H+ => H2O + CO2 + Phenylpyruvate  (cytosol)
   Genes: vow:A9237_17550 or gva:HMPREF0424_0482 or bbay:A4V04_08065

8. Prephenate Dehydrogenase (rxn33078_c), EC 1.3.1.12
   NAD + Prephenate => NADH + CO2 + p-hydroxyphenylpyruvate  (cytosol)
   Genes: gva:HMPREF0424_0483

9. Dahpsyn-Rxn.N (rxn38069_c), EC 2.5.1.54, 4.1.2.15
   H2O + Phosphoenolpyruvate + D-Erythrose4-phosphate => Phosphate + DAHP  (cytosol)
   Genes: gva:HMPREF0424_0218

10. 3-Dehydroquinate-Synthase-Rxn.D (rxn32559_c), EC 4.2.3.4
   DAHP => Phosphate + 5-Dehydroquinate  (cytosol)
   Genes: gva:HMPREF0424_0380

11. L-Arogenate hydro-lyase (decarboxylating) (rxn19253_c), EC 4.2.1.51, 4.2.1.91
   Pretyrosine + H+ => H2O + CO2 + L-Phenylalanine  (cytosol)
   Genes: vow:A9237_17550 or gva:HMPREF0424_0482 or bbay:A4V04_08065

12. ANPRT (rxn38274_c), EC 2.4.2.18
   Anthranilate + PRPP => N-5-phosphoribosyl-anthranilate + PPi + H+  (cytosol)
   Genes: daa:AKL17_1428

13. N-(5-Phospho-beta-D-ribosyl)anthranilate ketol-isomerase (rxn02508_c), EC 5.3.1.24
   N-5-phosphoribosyl-anthranilate <=> 1-(2-carboxyphenylamino)-1-deoxyribulose 5-phosphate  (cytosol)

14. 1-(2-Carboxyphenylamino)-1-Deoxy-D-Ribulose-5-Phosphate Carboxy-Lyase(Cyclizing) (rxn02507_c), EC 4.1.1.48
   1-(2-carboxyphenylamino)-1-deoxyribulose 5-phosphate + H+ => H2O + CO2 + Indoleglycerol phosphate  (cytosol)

Genes: gva:HMPREF0424_0381, gva:HMPREF0424_0911, ptp:RCA23_c30470, gva:HMPREF0424_0379, gva:HMPREF0424_0380, gva:HMPREF0424_0218, vow:A9237_17550, gva:HMPREF0424_0482, bbay:A4V04_08065, gva:HMPREF0424_0113, gva:HMPREF0424_0622, daa:AKL17_1428, gva:HMPREF0424_0483